Path2Models BMID000000141641: Tropane, piperidine and pyridine alkaloid biosynthesis
Organism: Acholeplasma laidlawii (strain PG-8A)
3 reactions and 4 genes.
The model assigns no subsystems; reactions are grouped by the KEGG pathway of their KEGG reaction, so a group may be only a fragment of its pathway. Arrows are two-way because the pipeline did not curate directions.

reaction | equation | compartment | EC | gene rule | PMID
L-lysine carboxy-lyase (cadaverine-forming) | H(+) + L-lysinium(1+) <=> CO(2) + cadaverine | intracellular | 4.1.1.18 | ACL_RS06520 or MetaCyc_GI40_1317_MONOMER | -
L-Phenylalanine:2-oxoglutarate aminotransferase | 2-oxoglutarate + L-phenylalanine <=> keto-phenylpyruvate + L-glutamate | intracellular | 2.6.1.1, 2.6.1.24, 2.6.1.42, 2.6.1.5, 2.6.1.57, 2.6.1.58, 2.6.1.60, 2.6.1.7, 2.6.1.9 | ACL_RS00115 or MetaCyc_GI40_22_MONOMER | -
L-phenylalanine:pyruvate aminotransferase | pyruvate + L-phenylalanine <=> keto-phenylpyruvate + L-alanine zwitterion | intracellular | 2.6.1.58 | ACL_RS00115 | -